L-threonine degradation I in an organism or community that the file does not name
Subsystem of output_orthofinder_from_IAI1 (PaulineGHG/aucomana), a genome-scale metabolic model of an organism or community that the file does not name. It holds 3 reactions and 7 genes.

1. pyruvate formate-lyase 4/2-ketobutyrate formate-lyase (KETOBUTFORMLY-RXN)
   2-oxobutanoate + CoA -> propanoyl-CoA + formate  (cytosol)
   Genes: UTI89_C3549

2. phosphoribosylglycinamide formyltransferase 2 (PROPKIN-RXN)
   propanoate + ATP <-> propanoyl phosphate + ADP  (cytosol)
   Genes: (UTI89_C3550) or (UTI89_C2052) or (UTI89_C2579)

3. catabolic threonine dehydratase, PLP-dependent (RXN-15122)
   L-threonine -> (2Z)-2-aminobut-2-enoate + H2O + H+  (cytosol)
   Genes: (UTI89_C3547) or (UTI89_C3552) or (UTI89_C4328)